One subsystem of AGORA2 Salmonella enterica subsp enterica serovar Enteritidis str 58 6482, a genome-scale metabolic model of Salmonella enterica subsp enterica serovar Enteritidis str 58 6482, version 2.01: 6 reactions and 4 genes.

1. L-ascorbate 6-phosphate lactonase, EC 3.1.1.-
   L-ascorbate-6-phosphate + Water → 3-keto-L-gulonate-6-phosphate + proton  (cytosol)
   Genes: SEEE6482_RS42385

2. galactarate dehydratase, EC 4.2.1.42
   D-Galactarate → 5-Dehydro-4-deoxy-D-glucarate + Water  (cytosol)
   Genes: SEEE6482_RS28010

3. 5-dehydro-4-deoxyglucarate aldolase, EC 4.1.2.20
   5-Dehydro-4-deoxy-D-glucarate → 2-Hydroxy-3-oxopropanoate + Pyruvate  (cytosol)
   Genes: SEEE6482_RS28005

4. 2-dehydro-3-deoxyglucarate aldolase (EC 4.1.2.20)
   2-Hydroxy-3-oxopropanoate + Pyruvate ⇌ 2-Dehydro-3-deoxy-D-glucarate  (cytosol)
   Genes: SEEE6482_RS28005

5. glucarate dehydratase, EC 4.2.1.40
   D-glucarate(2-) → 5-Dehydro-4-deoxy-D-glucarate + Water  (cytosol)
   Genes: SEEE6482_RS36005

6. D-glucarate hydro-lyase, EC 4.2.1.40
   D-glucarate(2-) → 2-Dehydro-3-deoxy-D-glucarate + Water  (cytosol)
   Genes: SEEE6482_RS36005

Genes: SEEE6482_RS28005, SEEE6482_RS42385, SEEE6482_RS28010, SEEE6482_RS36005

Subsystem: Ascorbate and aldarate metabolism